1950536.0 (lanl/friendlyNets): Glyoxylate and dicarboxylate metabolism
Organism: Bacteroidales bacterium UBA4070
6 reactions and 6 genes.
The model file names no subsystems; reactions are grouped by the subsystem or pathway that their identifiers have in BiGG, VMH, KEGG or MetaCyc, so a group may be only a fragment of its pathway.

- (R)-3-Hydroxybutanoyl-CoA <=> Crotonyl-CoA + H2O in the cytosol. (3R)-3-Hydroxybutanoyl-CoA hydro-lyase (EC 4.2.1.55), encoded by MDA3821768.1.
- Hydroxypyruvate <=> Tartronate semialdehyde in the cytosol. hydroxypyruvate aldose-ketose-isomerase (EC 5.3.1.22), encoded by MDA3821048.1.
- 2 H2O + O2 => 2 H2O2 in the cytosol. hydrogen-peroxide:hydrogen-peroxide oxidoreductase (EC 1.11.1.21, 1.11.1.6), encoded by MDA3822218.1.
- 4-Hydroxy-2-oxoglutarate <=> Pyruvate + Glyoxalate in the cytosol. 4-hydroxy-2-oxoglutarate glyoxylate-lyase (pyruvate-forming) (EC 4.1.3.16, 4.1.3.42), encoded by MDA3822013.1 and MDA3822013.1.
- NAD + Formate => NADH + CO2 in the cytosol. Formate:NAD+ oxidoreductase (EC 1.17.1.9, 1.2.1.2), encoded by MDA3821854.1.
- 2-Phosphoglycolate + H2O => Glycolate + Phosphate in the cytosol. 2-Phosphoglycolate phosphohydrolase (EC 3.1.3.18), encoded by MDA3822177.1.

Genes: MDA3821768.1, MDA3821048.1, MDA3822218.1, MDA3822013.1, MDA3821854.1, MDA3822177.1